AGORA2 Escherichia coli DEC3B: Lysine metabolism
Organism: Escherichia coli DEC3B
21 reactions and 22 genes.

- N2-Acetyl-L-aminoadipyl-delta-phosphate + Nicotinamide adenine dinucleotide phosphate - reduced => N2-Acetyl-L-aminoadipate semialdehyde + Nicotinamide adenine dinucleotide phosphate + hydrogenphosphate in the cytosol. Lysine biosynthesis AAA pathway 2/AcetylCoA to Lysine, encoded by BE79_RS05580 or WP_000799956.1.
- Water + Lysopine + Nicotinamide adenine dinucleotide phosphate <=> proton + L-lysine + Nicotinamide adenine dinucleotide phosphate - reduced + Pyruvate in the cytosol. N2-(D-1-carboxylethyl)-L-lysine:NADP+ oxidoreductase (L-lysine-forming), encoded by WP_001301911.1 or BE79_RS23425.
- L-lysine <=> (3S)-3,6-Diaminohexanoate in the cytosol. Lysine 2,3-aminomutase (EC 5.4.3.2), encoded by BE79_RS01805.
- proton + L-lysine => 1,5-Diaminopentane + Carbon dioxide in the cytosol. lysine decarboxylase (EC 4.1.1.18), encoded by (WP_000978640.1 or WP_001295380.1) or BE79_RS01875 or BE79_RS24345.
- 1,5-Diaminopentane + 2-Oxoglutarate => L-glutamate + Water + proton + Piperideine in the cytosol. Cadaverine aminotranferase, no gene assigned.
- 5-Aminopentanoate + 2-Oxoglutarate <=> L-glutamate + 5-Oxopentanoate in the cytosol. 5-aminopentanoate:2-oxoglutarate aminotransferase (EC 2.6.1.48), no gene assigned.
- 2-Oxoglutarate + N-Succinyl-LL-2,6-diaminoheptanedioate <=> L-glutamate + N-Succinyl-2-L-amino-6-oxoheptanedioate in the cytosol. succinyldiaminopimelate transaminase (EC 2.6.1.17), encoded by 868144.3.4322_8.peg.
- Water + Nicotinamide adenine dinucleotide + 5-Oxopentanoate <=> Glutarate + 2 proton + Nicotinamide adenine dinucleotide - reduced in the cytosol. glutarate-semialdehyde:NAD+ oxidoreductase (EC 1.2.1.20), no gene assigned.
- ATP + Coenzyme A + Glutarate => ADP + glutaryl-CoA(5-) + hydrogenphosphate in the cytosol. glutaryl-CoA synthetase (EC 6.2.1.6), no gene assigned.
- 2 Water + Nicotinamide adenine dinucleotide + Piperideine => 5-Aminopentanoate + proton + Nicotinamide adenine dinucleotide - reduced in the cytosol. Piperideine dehydrogenase (EC 1.5.1), no gene assigned.
- L-lysine <=> D-lysine in the cytosol. Lysine racemase, encoded by BE79_RS03205 or BE79_RS10730.
- D-lysine <=> 2,5-Diaminohexanoate in the cytosol. D-2,6-Diaminohexanoic acid 5,6-aminomutase, encoded by WP_000045277.1.
- L-Aspartate 4-semialdehyde + Pyruvate <=> 4-hydroxy-tetrahydrodipicolinate + Water + proton in the cytosol. 4-hydroxy-tetrahydrodipicolinate synthase, encoded by 868144.3.3407.peg.
- 4-hydroxy-tetrahydrodipicolinate + proton + Nicotinamide adenine dinucleotide - reduced <=> Water + Nicotinamide adenine dinucleotide + 2,3,4,5-Tetrahydrodipicolinate in the cytosol. 4-hydroxy-tetrahydrodipicolinate reductase, encoded by 868144.3.5505.peg.
- Water + Succinyl-CoA + 2,3,4,5-Tetrahydrodipicolinate => Coenzyme A + N-Succinyl-2-L-amino-6-oxoheptanedioate in the cytosol. tetrahydrodipicolinate succinylase (EC 2.3.1.117), encoded by 868144.3.56.peg.
- Water + N6-Acetyl-LL-2,6-diaminoheptanedioate <=> LL-2,6-Diaminoheptanedioate + Acetate in the cytosol. N-acetyl-L,L-diaminopimelate deacetylase (EC 3.5.1.47), encoded by 868144.3.4886_17.peg.
- LL-2,6-Diaminoheptanedioate <=> meso-2,6-Diaminoheptanedioate in the cytosol. diaminopimelate epimerase (EC 5.1.1.7), encoded by BE79_RS03385 or WP_001160654.1.
- meso-2,6-Diaminoheptanedioate + proton => Carbon dioxide + L-lysine in the cytosol. diaminopimelate decarboxylase (EC 4.1.1.20), encoded by 868144.3.3090_21.peg.
- S-Adenosyl-L-methionine + Peptidyl-L-lysine => Protein N6-Methyl-L-Lysine + S-Adenosyl-L-homocysteine in the cytosol. HMR 6975 (EC 2.1.1.43), encoded by BE79_RS11270.
- Protein N6-Methyl-L-Lysine + S-Adenosyl-L-methionine => Protein N6,N6-dimethyl-L-lysine + S-Adenosyl-L-homocysteine in the cytosol. S-Adenosyl-L-Methionine:Cytochrome-C-L-Lysine N6-Methyltransferase (EC 2.1.1.43), encoded by BE79_RS11270.
- Water + N-Succinyl-LL-2,6-diaminoheptanedioate => LL-2,6-Diaminoheptanedioate + Succinate in the cytosol. succinyl-diaminopimelate desuccinylase (EC 3.5.1.18), encoded by 868144.3.3400.peg.